One subsystem of Anaerotruncus_SEED_model (itsamit/BovineGut), a genome-scale metabolic model of an organism or community that the file does not name: 7 reactions and 12 genes.
The model file names no subsystems; reactions are grouped by the subsystem or pathway that their identifiers have in BiGG, VMH, KEGG or MetaCyc, so a group may be only a fragment of its pathway.

1. 2 dehydro 3 deoxy D gluconate 6 phosphate D glyceraldehyde 3 phosphate lyase, EC 4.1.2.-, 4.1.2.14
   2-Keto-3-deoxy-6-phosphogluconate <=> Pyruvate + Glyceraldehyde3-phosphate  (cytosol_0)
   Genes: (fig|6666666.1104744.peg.206 or fig|6666666.1104744.peg.2355) and (fig|6666666.1104744.peg.206 or fig|6666666.1104744.peg.2355)

2. sedoheptulose 7 phosphate D glyceraldehyde 3 phosphate glyceronetransferase, EC 2.2.1.2
   Glyceraldehyde3-phosphate + Sedoheptulose7-phosphate <=> D-fructose-6-phosphate + D-Erythrose4-phosphate  (cytosol_0)
   Genes: fig|6666666.1104744.peg.1749

3. Sedoheptulose 7 phosphate D glyceraldehyde 3 phosphate glycolaldehyde transferase, EC 2.2.1.1
   Glyceraldehyde3-phosphate + Sedoheptulose7-phosphate <=> ribose-5-phosphate + D-Xylulose5-phosphate  (cytosol_0)
   Genes: fig|6666666.1104744.peg.2145 or fig|6666666.1104744.peg.2146

4. ATP D ribose 5 phosphate diphosphotransferase, EC 2.7.6.1
   ATP + ribose-5-phosphate <=> AMP + H+ + PRPP  (cytosol_0)
   Genes: fig|6666666.1104744.peg.1936 or fig|6666666.1104744.peg.2849

5. D-Ribulose-5-phosphate 3-epimerase, EC 5.1.3.1
   D-Ribulose5-phosphate <=> D-Xylulose5-phosphate  (cytosol_0)
   Genes: fig|6666666.1104744.peg.3192 or fig|6666666.1104744.peg.436 or fig|6666666.1104744.peg.4167

6. ATP R glycerate 2 phosphotransferase, EC 2.7.1.-, 2.7.1.165, 2.7.1.31
   ATP + Glycerate <=> ADP + H+ + 2-Phospho-D-glycerate  (cytosol_0)
   Genes: fig|6666666.1104744.peg.3453

7. ATP:D-Gluconate 6-phosphotransferase, EC 2.7.1.12
   ATP + GLCN <=> ADP + H+ + 6-Phospho-D-gluconate  (cytosol_0)
   Genes: fig|6666666.1104744.peg.1377 or fig|6666666.1104744.peg.1377

Genes: fig|6666666.1104744.peg.206, fig|6666666.1104744.peg.2355, fig|6666666.1104744.peg.3192, fig|6666666.1104744.peg.436, fig|6666666.1104744.peg.4167, fig|6666666.1104744.peg.3453, fig|6666666.1104744.peg.1749, fig|6666666.1104744.peg.1936, fig|6666666.1104744.peg.2849, fig|6666666.1104744.peg.2145, fig|6666666.1104744.peg.2146, fig|6666666.1104744.peg.1377

Subsystem: Pentose phosphate pathway